Transport, extracellular in Homo sapiens (part 3 of 7)
Subsystem of genericHuman (SysBioChalmers/LiverCellMetabolismSimulation), a genome-scale metabolic model of Homo sapiens. It holds 1594 reactions and 327 genes.

383. HMR_5568
   asparagine [cytosol] + valine [compartment s] <-> asparagine [compartment s] + valine [cytosol]
   Genes: SLC7A5

384. HMR_5569
   asparagine [cytosol] + threonine [compartment s] <-> asparagine [compartment s] + threonine [cytosol]
   Genes: SLC7A5

385. HMR_5570
   asparagine [cytosol] + homoserine [compartment s] <-> asparagine [compartment s] + homoserine [cytosol]
   Genes: SLC7A5

386. HMR_5571
   asparagine [cytosol] + isoleucine [compartment s] <-> asparagine [compartment s] + isoleucine [cytosol]
   Genes: SLC7A5

387. HMR_5752
   asparagine [compartment s] + glycine [cytosol] + Na+ [compartment s] -> asparagine [cytosol] + glycine [compartment s] + Na+ [cytosol]
   Genes: SLC7A6

388. HMR_5597
   asparagine [cytosol] + glycine [compartment s] + Na+ [compartment s] -> asparagine [compartment s] + glycine [cytosol] + Na+ [cytosol]
   Genes: SLC7A6 or SLC7A5

389. HMR_5754
   asparagine [compartment s] + glutamine [cytosol] + Na+ [compartment s] -> asparagine [cytosol] + glutamine [compartment s] + Na+ [cytosol]
   Genes: SLC7A6 or SLC1A5

390. HMR_5627
   asparagine [cytosol] + glutamine [compartment s] + Na+ [compartment s] -> asparagine [compartment s] + glutamine [cytosol] + Na+ [cytosol]
   Genes: SLC7A6 or SLC1A5

391. HMR_5755
   asparagine [compartment s] + Na+ [compartment s] + serine [cytosol] -> asparagine [cytosol] + Na+ [cytosol] + serine [compartment s]
   Genes: SLC7A6 or SLC1A5

392. HMR_5642
   asparagine [cytosol] + Na+ [compartment s] + serine [compartment s] -> asparagine [compartment s] + Na+ [cytosol] + serine [cytosol]
   Genes: SLC7A6 or SLC1A5

393. HMR_5756
   asparagine [compartment s] + methionine [cytosol] + Na+ [compartment s] -> asparagine [cytosol] + methionine [compartment s] + Na+ [cytosol]
   Genes: SLC7A6

394. HMR_5657
   asparagine [cytosol] + methionine [compartment s] + Na+ [compartment s] -> asparagine [compartment s] + methionine [cytosol] + Na+ [cytosol]
   Genes: SLC7A6 or SLC7A5

395. HMR_5757
   asparagine [compartment s] + Na+ [compartment s] + tryptophan [cytosol] -> asparagine [cytosol] + Na+ [cytosol] + tryptophan [compartment s]
   Genes: SLC7A6

396. HMR_5672
   asparagine [cytosol] + Na+ [compartment s] + tryptophan [compartment s] -> asparagine [compartment s] + Na+ [cytosol] + tryptophan [cytosol]
   Genes: SLC7A6 or SLC7A5

397. HMR_5758
   asparagine [compartment s] + Na+ [compartment s] + phenylalanine [cytosol] -> asparagine [cytosol] + Na+ [cytosol] + phenylalanine [compartment s]
   Genes: SLC7A6

398. HMR_5687
   asparagine [cytosol] + Na+ [compartment s] + phenylalanine [compartment s] -> asparagine [compartment s] + Na+ [cytosol] + phenylalanine [cytosol]
   Genes: SLC7A6

399. HMR_5759
   asparagine [compartment s] + Na+ [compartment s] + tyrosine [cytosol] -> asparagine [cytosol] + Na+ [cytosol] + tyrosine [compartment s]
   Genes: SLC7A6

400. HMR_5702
   asparagine [cytosol] + Na+ [compartment s] + tyrosine [compartment s] -> asparagine [compartment s] + Na+ [cytosol] + tyrosine [cytosol]
   Genes: SLC7A6

401. HMR_5760
   asparagine [compartment s] + cysteine [cytosol] + Na+ [compartment s] -> asparagine [cytosol] + cysteine [compartment s] + Na+ [cytosol]
   Genes: SLC7A6 or SLC1A5

402. HMR_5717
   asparagine [cytosol] + cysteine [compartment s] + Na+ [compartment s] -> asparagine [compartment s] + cysteine [cytosol] + Na+ [cytosol]
   Genes: SLC7A6 or SLC1A5 or SLC1A4

403. HMR_5761
   asparagine [compartment s] + leucine [cytosol] + Na+ [compartment s] -> asparagine [cytosol] + leucine [compartment s] + Na+ [cytosol]
   Genes: SLC7A6

404. HMR_5732
   asparagine [cytosol] + leucine [compartment s] + Na+ [compartment s] -> asparagine [compartment s] + leucine [cytosol] + Na+ [cytosol]
   Genes: SLC7A6

405. HMR_5762
   asparagine [compartment s] + Na+ [compartment s] + proline [cytosol] -> asparagine [cytosol] + Na+ [cytosol] + proline [compartment s]
   Genes: SLC7A6

406. HMR_5747
   asparagine [cytosol] + Na+ [compartment s] + proline [compartment s] -> asparagine [compartment s] + Na+ [cytosol] + proline [cytosol]
   Genes: SLC7A6

407. HMR_5763
   asparagine [compartment s] + Na+ [compartment s] + valine [cytosol] -> asparagine [cytosol] + Na+ [cytosol] + valine [compartment s]
   Genes: SLC7A6

408. HMR_5778
   asparagine [cytosol] + Na+ [compartment s] + valine [compartment s] -> asparagine [compartment s] + Na+ [cytosol] + valine [cytosol]
   Genes: SLC7A6

409. HMR_5764
   asparagine [compartment s] + Na+ [compartment s] + threonine [cytosol] -> asparagine [cytosol] + Na+ [cytosol] + threonine [compartment s]
   Genes: SLC7A6 or SLC1A5

410. HMR_5793
   asparagine [cytosol] + Na+ [compartment s] + threonine [compartment s] -> asparagine [compartment s] + Na+ [cytosol] + threonine [cytosol]
   Genes: SLC7A6 or SLC1A5

411. HMR_5765
   asparagine [compartment s] + homoserine [cytosol] + Na+ [compartment s] -> asparagine [cytosol] + homoserine [compartment s] + Na+ [cytosol]
   Genes: SLC7A6

412. HMR_5808
   asparagine [cytosol] + homoserine [compartment s] + Na+ [compartment s] -> asparagine [compartment s] + homoserine [cytosol] + Na+ [cytosol]
   Genes: SLC7A6

413. HMR_5766
   asparagine [compartment s] + isoleucine [cytosol] + Na+ [compartment s] -> asparagine [cytosol] + isoleucine [compartment s] + Na+ [cytosol]
   Genes: SLC7A6

414. HMR_5823
   asparagine [cytosol] + isoleucine [compartment s] + Na+ [compartment s] -> asparagine [compartment s] + isoleucine [cytosol] + Na+ [cytosol]
   Genes: SLC7A6

415. HMR_5882
   asparagine [compartment s] + lysine [cytosol] + Na+ [compartment s] -> asparagine [cytosol] + lysine [compartment s] + Na+ [cytosol]
   Genes: SLC7A6

416. HMR_5918
   asparagine [cytosol] + lysine [compartment s] -> asparagine [compartment s] + lysine [cytosol]
   Genes: SLC7A9 or SLC7A6 or SLC3A1

417. HMR_5884
   asparagine [compartment s] + Na+ [compartment s] + ornithine [cytosol] -> asparagine [cytosol] + Na+ [cytosol] + ornithine [compartment s]
   Genes: SLC7A6

418. HMR_5950
   asparagine [cytosol] + ornithine [compartment s] -> asparagine [compartment s] + ornithine [cytosol]
   Genes: SLC7A9 or SLC7A6 or SLC3A1

419. HMR_5885
   asparagine [compartment s] + histidine [cytosol] + Na+ [compartment s] -> asparagine [cytosol] + histidine [compartment s] + Na+ [cytosol]
   Genes: SLC7A6

420. HMR_5966
   asparagine [cytosol] + histidine [compartment s] -> asparagine [compartment s] + histidine [cytosol]
   Genes: SLC7A9 or SLC7A6 or SLC3A1

421. HMR_5886
   asparagine [compartment s] + citrulline [cytosol] + Na+ [compartment s] -> asparagine [cytosol] + citrulline [compartment s] + Na+ [cytosol]
   Genes: SLC7A6

422. HMR_5982
   asparagine [cytosol] + citrulline [compartment s] -> asparagine [compartment s] + citrulline [cytosol]
   Genes: SLC7A9 or SLC7A6 or SLC3A1

423. HMR_6382
   asparagine [compartment s] + H+ [cytosol] + Na+ [compartment s] -> asparagine [cytosol] + H+ [compartment s] + Na+ [cytosol]
   Genes: SLC38A5 or ENSG00000087916 or SLC38A1 or SLC38A2 or SLC38A4

424. HMR_5586
   citrulline [cytosol] + histidine [compartment s] <-> citrulline [compartment s] + histidine [cytosol]
   Genes: SLC7A6 or SLC7A5

425. HMR_5971
   citrulline [compartment s] + glycine [cytosol] -> citrulline [cytosol] + glycine [compartment s]
   Genes: SLC7A9 or SLC7A6 or SLC3A1

426. HMR_5831
   citrulline [cytosol] + glycine [compartment s] + Na+ [compartment s] -> citrulline [compartment s] + glycine [cytosol] + Na+ [cytosol]
   Genes: SLC7A6

427. HMR_5973
   citrulline [compartment s] + glutamine [cytosol] -> citrulline [cytosol] + glutamine [compartment s]
   Genes: SLC7A9 or SLC7A6 or SLC3A1

428. HMR_5841
   citrulline [cytosol] + glutamine [compartment s] + Na+ [compartment s] -> citrulline [compartment s] + glutamine [cytosol] + Na+ [cytosol]
   Genes: SLC7A6

429. HMR_5974
   citrulline [compartment s] + serine [cytosol] -> citrulline [cytosol] + serine [compartment s]
   Genes: SLC7A9 or SLC7A6 or SLC3A1

430. HMR_5846
   citrulline [cytosol] + Na+ [compartment s] + serine [compartment s] -> citrulline [compartment s] + Na+ [cytosol] + serine [cytosol]
   Genes: SLC7A6

431. HMR_5975
   citrulline [compartment s] + methionine [cytosol] -> citrulline [cytosol] + methionine [compartment s]
   Genes: SLC7A9 or SLC7A6 or SLC3A1

432. HMR_5851
   citrulline [cytosol] + methionine [compartment s] + Na+ [compartment s] -> citrulline [compartment s] + methionine [cytosol] + Na+ [cytosol]
   Genes: SLC7A6

433. HMR_5976
   citrulline [compartment s] + tryptophan [cytosol] -> citrulline [cytosol] + tryptophan [compartment s]
   Genes: SLC7A9 or SLC7A6 or SLC3A1

434. HMR_5856
   citrulline [cytosol] + Na+ [compartment s] + tryptophan [compartment s] -> citrulline [compartment s] + Na+ [cytosol] + tryptophan [cytosol]
   Genes: SLC7A6

435. HMR_5977
   citrulline [compartment s] + phenylalanine [cytosol] -> citrulline [cytosol] + phenylalanine [compartment s]
   Genes: SLC7A9 or SLC7A6 or SLC3A1

436. HMR_5861
   citrulline [cytosol] + Na+ [compartment s] + phenylalanine [compartment s] -> citrulline [compartment s] + Na+ [cytosol] + phenylalanine [cytosol]
   Genes: SLC7A6

437. HMR_5978
   citrulline [compartment s] + tyrosine [cytosol] -> citrulline [cytosol] + tyrosine [compartment s]
   Genes: SLC7A9 or SLC7A6 or SLC3A1

438. HMR_5866
   citrulline [cytosol] + Na+ [compartment s] + tyrosine [compartment s] -> citrulline [compartment s] + Na+ [cytosol] + tyrosine [cytosol]
   Genes: SLC7A6

439. HMR_5979
   citrulline [compartment s] + cysteine [cytosol] -> citrulline [cytosol] + cysteine [compartment s]
   Genes: SLC7A9 or SLC7A6 or SLC3A1

440. HMR_5871
   citrulline [cytosol] + cysteine [compartment s] + Na+ [compartment s] -> citrulline [compartment s] + cysteine [cytosol] + Na+ [cytosol]
   Genes: SLC7A6

441. HMR_5980
   citrulline [compartment s] + leucine [cytosol] -> citrulline [cytosol] + leucine [compartment s]
   Genes: SLC7A9 or SLC7A6 or SLC3A1

442. HMR_5876
   citrulline [cytosol] + leucine [compartment s] + Na+ [compartment s] -> citrulline [compartment s] + leucine [cytosol] + Na+ [cytosol]
   Genes: SLC7A6

443. HMR_5981
   citrulline [compartment s] + proline [cytosol] -> citrulline [cytosol] + proline [compartment s]
   Genes: SLC7A9 or SLC7A6 or SLC3A1

444. HMR_5881
   citrulline [cytosol] + Na+ [compartment s] + proline [compartment s] -> citrulline [compartment s] + Na+ [cytosol] + proline [cytosol]
   Genes: SLC7A6

445. HMR_5983
   citrulline [compartment s] + valine [cytosol] -> citrulline [cytosol] + valine [compartment s]
   Genes: SLC7A9 or SLC7A6 or SLC3A1

446. HMR_5891
   citrulline [cytosol] + Na+ [compartment s] + valine [compartment s] -> citrulline [compartment s] + Na+ [cytosol] + valine [cytosol]
   Genes: SLC7A6

447. HMR_5984
   citrulline [compartment s] + threonine [cytosol] -> citrulline [cytosol] + threonine [compartment s]
   Genes: SLC7A9 or SLC7A6 or SLC3A1

448. HMR_5896
   citrulline [cytosol] + Na+ [compartment s] + threonine [compartment s] -> citrulline [compartment s] + Na+ [cytosol] + threonine [cytosol]
   Genes: SLC7A6

449. HMR_5985
   citrulline [compartment s] + homoserine [cytosol] -> citrulline [cytosol] + homoserine [compartment s]
   Genes: SLC7A9 or SLC7A6 or SLC3A1

450. HMR_5901
   citrulline [cytosol] + homoserine [compartment s] + Na+ [compartment s] -> citrulline [compartment s] + homoserine [cytosol] + Na+ [cytosol]
   Genes: SLC7A6

451. HMR_5986
   citrulline [compartment s] + isoleucine [cytosol] -> citrulline [cytosol] + isoleucine [compartment s]
   Genes: SLC7A9 or SLC7A6 or SLC3A1

452. HMR_5906
   citrulline [cytosol] + isoleucine [compartment s] + Na+ [compartment s] -> citrulline [compartment s] + isoleucine [cytosol] + Na+ [cytosol]
   Genes: SLC7A6

453. HMR_5499
   glutamine [cytosol] + isoleucine [compartment s] <-> glutamine [compartment s] + isoleucine [cytosol]
   Genes: SLC7A5

454. HMR_5493
   glutamine [cytosol] + leucine [compartment s] <-> glutamine [compartment s] + leucine [cytosol]
   Genes: SLC7A5

455. HMR_5494
   glutamine [cytosol] + proline [compartment s] <-> glutamine [compartment s] + proline [cytosol]
   Genes: SLC7A5

456. HMR_5496
   glutamine [cytosol] + valine [compartment s] <-> glutamine [compartment s] + valine [cytosol]
   Genes: SLC7A5

457. HMR_5497
   glutamine [cytosol] + threonine [compartment s] <-> glutamine [compartment s] + threonine [cytosol]
   Genes: SLC7A5 or SLC7A10 or SLC3A2

458. HMR_5498
   glutamine [cytosol] + homoserine [compartment s] <-> glutamine [compartment s] + homoserine [cytosol]
   Genes: SLC7A5

459. HMR_5617
   glutamine [compartment s] + glycine [cytosol] + Na+ [compartment s] -> glutamine [cytosol] + glycine [compartment s] + Na+ [cytosol]
   Genes: SLC7A6 or SLC7A5

460. HMR_5588
   glutamine [cytosol] + glycine [compartment s] + Na+ [compartment s] -> glutamine [compartment s] + glycine [cytosol] + Na+ [cytosol]
   Genes: SLC7A6 or SLC7A5

461. HMR_5619
   glutamine [compartment s] + Na+ [compartment s] + serine [cytosol] -> glutamine [cytosol] + Na+ [cytosol] + serine [compartment s]
   Genes: SLC7A6 or SLC1A5

462. HMR_5634
   glutamine [cytosol] + Na+ [compartment s] + serine [compartment s] -> glutamine [compartment s] + Na+ [cytosol] + serine [cytosol]
   Genes: SLC7A6 or SLC1A5

463. HMR_5620
   glutamine [compartment s] + methionine [cytosol] + Na+ [compartment s] -> glutamine [cytosol] + methionine [compartment s] + Na+ [cytosol]
   Genes: SLC7A6 or SLC7A5

464. HMR_5649
   glutamine [cytosol] + methionine [compartment s] + Na+ [compartment s] -> glutamine [compartment s] + methionine [cytosol] + Na+ [cytosol]
   Genes: SLC7A6 or SLC7A5

465. HMR_5621
   glutamine [compartment s] + Na+ [compartment s] + tryptophan [cytosol] -> glutamine [cytosol] + Na+ [cytosol] + tryptophan [compartment s]
   Genes: SLC7A6 or SLC7A5

466. HMR_5664
   glutamine [cytosol] + Na+ [compartment s] + tryptophan [compartment s] -> glutamine [compartment s] + Na+ [cytosol] + tryptophan [cytosol]
   Genes: SLC7A6 or SLC7A5

467. HMR_5622
   glutamine [compartment s] + Na+ [compartment s] + phenylalanine [cytosol] -> glutamine [cytosol] + Na+ [cytosol] + phenylalanine [compartment s]
   Genes: SLC7A6 or SLC7A5

468. HMR_5679
   glutamine [cytosol] + Na+ [compartment s] + phenylalanine [compartment s] -> glutamine [compartment s] + Na+ [cytosol] + phenylalanine [cytosol]
   Genes: SLC7A6

469. HMR_5623
   glutamine [compartment s] + Na+ [compartment s] + tyrosine [cytosol] -> glutamine [cytosol] + Na+ [cytosol] + tyrosine [compartment s]
   Genes: SLC7A6 or SLC7A5

470. HMR_5694
   glutamine [cytosol] + Na+ [compartment s] + tyrosine [compartment s] -> glutamine [compartment s] + Na+ [cytosol] + tyrosine [cytosol]
   Genes: SLC7A6

471. HMR_5624
   cysteine [cytosol] + glutamine [compartment s] + Na+ [compartment s] -> cysteine [compartment s] + glutamine [cytosol] + Na+ [cytosol]
   Genes: SLC7A6 or SLC1A5

472. HMR_5553
   cysteine [cytosol] + valine [compartment s] <-> cysteine [compartment s] + valine [cytosol]
   Genes: SLC7A5

473. HMR_5554
   cysteine [cytosol] + threonine [compartment s] <-> cysteine [compartment s] + threonine [cytosol]
   Genes: SLC7A5

474. HMR_5555
   cysteine [cytosol] + homoserine [compartment s] <-> cysteine [compartment s] + homoserine [cytosol]
   Genes: SLC7A5

475. HMR_5556
   cysteine [cytosol] + isoleucine [compartment s] <-> cysteine [compartment s] + isoleucine [cytosol]
   Genes: SLC7A5

476. HMR_5707
   cysteine [compartment s] + glycine [cytosol] + Na+ [compartment s] -> cysteine [cytosol] + glycine [compartment s] + Na+ [cytosol]
   Genes: SLC7A6

477. HMR_5594
   cysteine [cytosol] + glycine [compartment s] + Na+ [compartment s] -> cysteine [compartment s] + glycine [cytosol] + Na+ [cytosol]
   Genes: SLC7A6 or SLC7A5

478. HMR_5709
   cysteine [compartment s] + glutamine [cytosol] + Na+ [compartment s] -> cysteine [cytosol] + glutamine [compartment s] + Na+ [cytosol]
   Genes: SLC7A6 or SLC1A5 or SLC1A4

479. HMR_5639
   cysteine [cytosol] + Na+ [compartment s] + serine [compartment s] -> cysteine [compartment s] + Na+ [cytosol] + serine [cytosol]
   Genes: SLC7A6 or SLC1A5 or SLC1A4

480. HMR_5710
   cysteine [compartment s] + Na+ [compartment s] + serine [cytosol] -> cysteine [cytosol] + Na+ [cytosol] + serine [compartment s]
   Genes: SLC7A6 or SLC1A5 or SLC1A4

481. HMR_5654
   cysteine [cytosol] + methionine [compartment s] + Na+ [compartment s] -> cysteine [compartment s] + methionine [cytosol] + Na+ [cytosol]
   Genes: SLC7A6 or SLC7A5

482. HMR_5711
   cysteine [compartment s] + methionine [cytosol] + Na+ [compartment s] -> cysteine [cytosol] + methionine [compartment s] + Na+ [cytosol]
   Genes: SLC7A6

483. HMR_5669
   cysteine [cytosol] + Na+ [compartment s] + tryptophan [compartment s] -> cysteine [compartment s] + Na+ [cytosol] + tryptophan [cytosol]
   Genes: SLC7A6 or SLC7A5

484. HMR_5712
   cysteine [compartment s] + Na+ [compartment s] + tryptophan [cytosol] -> cysteine [cytosol] + Na+ [cytosol] + tryptophan [compartment s]
   Genes: SLC7A6

485. HMR_5684
   cysteine [cytosol] + Na+ [compartment s] + phenylalanine [compartment s] -> cysteine [compartment s] + Na+ [cytosol] + phenylalanine [cytosol]
   Genes: SLC7A6

486. HMR_5713
   cysteine [compartment s] + Na+ [compartment s] + phenylalanine [cytosol] -> cysteine [cytosol] + Na+ [cytosol] + phenylalanine [compartment s]
   Genes: SLC7A6

487. HMR_5699
   cysteine [cytosol] + Na+ [compartment s] + tyrosine [compartment s] -> cysteine [compartment s] + Na+ [cytosol] + tyrosine [cytosol]
   Genes: SLC7A6

488. HMR_5714
   cysteine [compartment s] + Na+ [compartment s] + tyrosine [cytosol] -> cysteine [cytosol] + Na+ [cytosol] + tyrosine [compartment s]
   Genes: SLC7A6

489. HMR_5730
   cysteine [cytosol] + leucine [compartment s] + Na+ [compartment s] -> cysteine [compartment s] + leucine [cytosol] + Na+ [cytosol]
   Genes: SLC7A6

490. HMR_5715
   cysteine [compartment s] + leucine [cytosol] + Na+ [compartment s] -> cysteine [cytosol] + leucine [compartment s] + Na+ [cytosol]
   Genes: SLC7A6

491. HMR_5745
   cysteine [cytosol] + Na+ [compartment s] + proline [compartment s] -> cysteine [compartment s] + Na+ [cytosol] + proline [cytosol]
   Genes: SLC7A6

492. HMR_5716
   cysteine [compartment s] + Na+ [compartment s] + proline [cytosol] -> cysteine [cytosol] + Na+ [cytosol] + proline [compartment s]
   Genes: SLC7A6

493. HMR_5775
   cysteine [cytosol] + Na+ [compartment s] + valine [compartment s] -> cysteine [compartment s] + Na+ [cytosol] + valine [cytosol]
   Genes: SLC7A6

494. HMR_5718
   cysteine [compartment s] + Na+ [compartment s] + valine [cytosol] -> cysteine [cytosol] + Na+ [cytosol] + valine [compartment s]
   Genes: SLC7A6

495. HMR_5790
   cysteine [cytosol] + Na+ [compartment s] + threonine [compartment s] -> cysteine [compartment s] + Na+ [cytosol] + threonine [cytosol]
   Genes: SLC7A6 or SLC1A5 or SLC1A4

496. HMR_5719
   cysteine [compartment s] + Na+ [compartment s] + threonine [cytosol] -> cysteine [cytosol] + Na+ [cytosol] + threonine [compartment s]
   Genes: SLC7A6 or SLC1A5 or SLC1A4 or SLC7A11

497. HMR_5805
   cysteine [cytosol] + homoserine [compartment s] + Na+ [compartment s] -> cysteine [compartment s] + homoserine [cytosol] + Na+ [cytosol]
   Genes: SLC7A6

498. HMR_5720
   cysteine [compartment s] + homoserine [cytosol] + Na+ [compartment s] -> cysteine [cytosol] + homoserine [compartment s] + Na+ [cytosol]
   Genes: SLC7A6

499. HMR_5820
   cysteine [cytosol] + isoleucine [compartment s] + Na+ [compartment s] -> cysteine [compartment s] + isoleucine [cytosol] + Na+ [cytosol]
   Genes: SLC7A6

500. HMR_5721
   cysteine [compartment s] + isoleucine [cytosol] + Na+ [compartment s] -> cysteine [cytosol] + isoleucine [compartment s] + Na+ [cytosol]
   Genes: SLC7A6

501. HMR_5915
   cysteine [cytosol] + lysine [compartment s] -> cysteine [compartment s] + lysine [cytosol]
   Genes: SLC7A9 or SLC7A6 or SLC3A1

502. HMR_5867
   cysteine [compartment s] + lysine [cytosol] + Na+ [compartment s] -> cysteine [cytosol] + lysine [compartment s] + Na+ [cytosol]
   Genes: SLC7A6

503. HMR_5947
   cysteine [cytosol] + ornithine [compartment s] -> cysteine [compartment s] + ornithine [cytosol]
   Genes: SLC7A9 or SLC7A6 or SLC3A1

504. HMR_5869
   cysteine [compartment s] + Na+ [compartment s] + ornithine [cytosol] -> cysteine [cytosol] + Na+ [cytosol] + ornithine [compartment s]
   Genes: SLC7A6

505. HMR_5963
   cysteine [cytosol] + histidine [compartment s] -> cysteine [compartment s] + histidine [cytosol]
   Genes: SLC7A9 or SLC7A6 or SLC3A1

506. HMR_5870
   cysteine [compartment s] + histidine [cytosol] + Na+ [compartment s] -> cysteine [cytosol] + histidine [compartment s] + Na+ [cytosol]
   Genes: SLC7A6

507. HMR_5070
   histidine [cytosol] <-> histidine [compartment s]
   Genes: SLC7A2 or SLC7A8 or SLC7A5 or SLC36A1 or SLC7A1 or SLC43A1 or SLC7A7 or SLC7A3 or SLC43A2 or SLC3A2

508. HMR_5333
   histidine [compartment s] + Na+ [compartment s] -> histidine [cytosol] + Na+ [cytosol]
   Genes: ENSG00000087916 or SLC38A2 or SLC38A4

509. HMR_5580
   histidine [cytosol] + lysine [compartment s] <-> histidine [compartment s] + lysine [cytosol]
   Genes: SLC7A6 or SLC7A5

510. HMR_5335
   H+ [cytosol] + histidine [compartment s] + 2 Na+ [compartment s] -> H+ [compartment s] + histidine [cytosol] + 2 Na+ [cytosol]
   Genes: SLC38A3

511. HMR_5585
   histidine [cytosol] + ornithine [compartment s] <-> histidine [compartment s] + ornithine [cytosol]
   Genes: SLC7A6 or SLC7A5

512. HMR_5955
   glycine [cytosol] + histidine [compartment s] -> glycine [compartment s] + histidine [cytosol]
   Genes: SLC7A9 or SLC7A6 or SLC3A1

513. HMR_5320
   glycine [compartment s] + Na+ [compartment s] -> glycine [cytosol] + Na+ [cytosol]
   Genes: ENSG00000087916 or SLC38A1 or SLC38A2 or SLC38A4 or SLC6A19

514. HMR_5460
   glycine [cytosol] + serine [compartment s] <-> glycine [compartment s] + serine [cytosol]
   Genes: SLC7A5 or SLC7A10 or SLC3A2

515. HMR_5457
   chloride [compartment s] + glycine [compartment s] + 3 Na+ [compartment s] -> chloride [cytosol] + glycine [cytosol] + 3 Na+ [cytosol]
   Genes: SLC6A5

516. HMR_5461
   glycine [cytosol] + methionine [compartment s] <-> glycine [compartment s] + methionine [cytosol]
   Genes: SLC7A5

517. HMR_5462
   glycine [cytosol] + tryptophan [compartment s] <-> glycine [compartment s] + tryptophan [cytosol]
   Genes: SLC7A5

518. HMR_5463
   glycine [cytosol] + phenylalanine [compartment s] <-> glycine [compartment s] + phenylalanine [cytosol]
   Genes: SLC7A5

519. HMR_5464
   glycine [cytosol] + tyrosine [compartment s] <-> glycine [compartment s] + tyrosine [cytosol]
   Genes: SLC7A5

520. HMR_5466
   glycine [cytosol] + leucine [compartment s] <-> glycine [compartment s] + leucine [cytosol]
   Genes: SLC7A5

521. HMR_5467
   glycine [cytosol] + proline [compartment s] <-> glycine [compartment s] + proline [cytosol]
   Genes: SLC7A5

522. HMR_5469
   glycine [cytosol] + valine [compartment s] <-> glycine [compartment s] + valine [cytosol]
   Genes: SLC7A5

523. HMR_5470
   glycine [cytosol] + threonine [compartment s] <-> glycine [compartment s] + threonine [cytosol]
   Genes: SLC7A5 or SLC7A10 or SLC3A2

524. HMR_5471
   glycine [cytosol] + homoserine [compartment s] <-> glycine [compartment s] + homoserine [cytosol]
   Genes: SLC7A5

525. HMR_5589
   glycine [compartment s] + Na+ [compartment s] + serine [cytosol] -> glycine [cytosol] + Na+ [cytosol] + serine [compartment s]
   Genes: SLC7A6 or SLC7A5

526. HMR_5632
   glycine [cytosol] + Na+ [compartment s] + serine [compartment s] -> glycine [compartment s] + Na+ [cytosol] + serine [cytosol]
   Genes: SLC7A6 or SLC7A5

527. HMR_5590
   glycine [compartment s] + methionine [cytosol] + Na+ [compartment s] -> glycine [cytosol] + methionine [compartment s] + Na+ [cytosol]
   Genes: SLC7A6 or SLC7A5

528. HMR_5647
   glycine [cytosol] + methionine [compartment s] + Na+ [compartment s] -> glycine [compartment s] + methionine [cytosol] + Na+ [cytosol]
   Genes: SLC7A6 or SLC7A5

529. HMR_5591
   glycine [compartment s] + Na+ [compartment s] + tryptophan [cytosol] -> glycine [cytosol] + Na+ [cytosol] + tryptophan [compartment s]
   Genes: SLC7A6 or SLC7A5

530. HMR_5662
   glycine [cytosol] + Na+ [compartment s] + tryptophan [compartment s] -> glycine [compartment s] + Na+ [cytosol] + tryptophan [cytosol]
   Genes: SLC7A6 or SLC7A5

531. HMR_5592
   glycine [compartment s] + Na+ [compartment s] + phenylalanine [cytosol] -> glycine [cytosol] + Na+ [cytosol] + phenylalanine [compartment s]
   Genes: SLC7A6 or SLC7A5

532. HMR_5677
   glycine [cytosol] + Na+ [compartment s] + phenylalanine [compartment s] -> glycine [compartment s] + Na+ [cytosol] + phenylalanine [cytosol]
   Genes: SLC7A6

533. HMR_5593
   glycine [compartment s] + Na+ [compartment s] + tyrosine [cytosol] -> glycine [cytosol] + Na+ [cytosol] + tyrosine [compartment s]
   Genes: SLC7A6 or SLC7A5

534. HMR_5692
   glycine [cytosol] + Na+ [compartment s] + tyrosine [compartment s] -> glycine [compartment s] + Na+ [cytosol] + tyrosine [cytosol]
   Genes: SLC7A6

535. HMR_5595
   glycine [compartment s] + leucine [cytosol] + Na+ [compartment s] -> glycine [cytosol] + leucine [compartment s] + Na+ [cytosol]
   Genes: SLC7A6 or SLC7A5

536. HMR_5722
   glycine [cytosol] + leucine [compartment s] + Na+ [compartment s] -> glycine [compartment s] + leucine [cytosol] + Na+ [cytosol]
   Genes: SLC7A6

537. HMR_5596
   glycine [compartment s] + Na+ [compartment s] + proline [cytosol] -> glycine [cytosol] + Na+ [cytosol] + proline [compartment s]
   Genes: SLC7A6 or SLC7A5

538. HMR_5737
   glycine [cytosol] + Na+ [compartment s] + proline [compartment s] -> glycine [compartment s] + Na+ [cytosol] + proline [cytosol]
   Genes: SLC7A6

539. HMR_5598
   glycine [compartment s] + Na+ [compartment s] + valine [cytosol] -> glycine [cytosol] + Na+ [cytosol] + valine [compartment s]
   Genes: SLC7A6 or SLC7A5

540. HMR_5767
   glycine [cytosol] + Na+ [compartment s] + valine [compartment s] -> glycine [compartment s] + Na+ [cytosol] + valine [cytosol]
   Genes: SLC7A6

541. HMR_5599
   glycine [compartment s] + Na+ [compartment s] + threonine [cytosol] -> glycine [cytosol] + Na+ [cytosol] + threonine [compartment s]
   Genes: SLC7A6 or SLC7A5

542. HMR_5782
   glycine [cytosol] + Na+ [compartment s] + threonine [compartment s] -> glycine [compartment s] + Na+ [cytosol] + threonine [cytosol]
   Genes: SLC7A6

543. HMR_5600
   glycine [compartment s] + homoserine [cytosol] + Na+ [compartment s] -> glycine [cytosol] + homoserine [compartment s] + Na+ [cytosol]
   Genes: SLC7A6 or SLC7A5

544. HMR_5797
   glycine [cytosol] + homoserine [compartment s] + Na+ [compartment s] -> glycine [compartment s] + homoserine [cytosol] + Na+ [cytosol]
   Genes: SLC7A6

545. HMR_5601
   glycine [compartment s] + isoleucine [cytosol] + Na+ [compartment s] -> glycine [cytosol] + isoleucine [compartment s] + Na+ [cytosol]
   Genes: SLC7A6 or SLC7A5

546. HMR_5812
   glycine [cytosol] + isoleucine [compartment s] + Na+ [compartment s] -> glycine [compartment s] + isoleucine [cytosol] + Na+ [cytosol]
   Genes: SLC7A6

547. HMR_5827
   glycine [compartment s] + lysine [cytosol] + Na+ [compartment s] -> glycine [cytosol] + lysine [compartment s] + Na+ [cytosol]
   Genes: SLC7A6

548. HMR_5907
   glycine [cytosol] + lysine [compartment s] -> glycine [compartment s] + lysine [cytosol]
   Genes: SLC7A9 or SLC7A6 or SLC3A1

549. HMR_5829
   glycine [compartment s] + Na+ [compartment s] + ornithine [cytosol] -> glycine [cytosol] + Na+ [cytosol] + ornithine [compartment s]
   Genes: SLC7A6

550. HMR_5939
   glycine [cytosol] + ornithine [compartment s] -> glycine [compartment s] + ornithine [cytosol]
   Genes: SLC7A9 or SLC7A6 or SLC3A1

551. HMR_5830
   glycine [compartment s] + histidine [cytosol] + Na+ [compartment s] -> glycine [cytosol] + histidine [compartment s] + Na+ [cytosol]
   Genes: SLC7A6

552. HMR_7644
   D-alanine [cytosol] + glycine [compartment s] <-> D-alanine [compartment s] + glycine [cytosol]
   Genes: SLC7A10 or SLC3A2

553. HMR_7643
   D-alanine [cytosol] + glutamine [compartment s] <-> D-alanine [compartment s] + glutamine [cytosol]
   Genes: SLC7A10 or SLC3A2

554. HMR_7645
   D-alanine [compartment s] + H+ [compartment s] -> D-alanine [cytosol] + H+ [cytosol]
   Genes: SLC36A1

555. HMR_9190
   D-alanine [compartment s] -> D-alanine [cytosol]
   Genes: SLC7A10 or SLC3A2

556. HMR_5724
   glutamine [cytosol] + leucine [compartment s] + Na+ [compartment s] -> glutamine [compartment s] + leucine [cytosol] + Na+ [cytosol]
   Genes: SLC7A6

557. HMR_5625
   glutamine [compartment s] + leucine [cytosol] + Na+ [compartment s] -> glutamine [cytosol] + leucine [compartment s] + Na+ [cytosol]
   Genes: SLC7A6 or SLC7A5

558. HMR_5739
   glutamine [cytosol] + Na+ [compartment s] + proline [compartment s] -> glutamine [compartment s] + Na+ [cytosol] + proline [cytosol]
   Genes: SLC7A6

559. HMR_5626
   glutamine [compartment s] + Na+ [compartment s] + proline [cytosol] -> glutamine [cytosol] + Na+ [cytosol] + proline [compartment s]
   Genes: SLC7A6 or SLC7A5

560. HMR_5769
   glutamine [cytosol] + Na+ [compartment s] + valine [compartment s] -> glutamine [compartment s] + Na+ [cytosol] + valine [cytosol]
   Genes: SLC7A6

561. HMR_5628
   glutamine [compartment s] + Na+ [compartment s] + valine [cytosol] -> glutamine [cytosol] + Na+ [cytosol] + valine [compartment s]
   Genes: SLC7A6 or SLC7A5

562. HMR_5784
   glutamine [cytosol] + Na+ [compartment s] + threonine [compartment s] -> glutamine [compartment s] + Na+ [cytosol] + threonine [cytosol]
   Genes: SLC7A6 or SLC1A5

563. HMR_5629
   glutamine [compartment s] + Na+ [compartment s] + threonine [cytosol] -> glutamine [cytosol] + Na+ [cytosol] + threonine [compartment s]
   Genes: SLC7A6 or SLC1A5

564. HMR_5799
   glutamine [cytosol] + homoserine [compartment s] + Na+ [compartment s] -> glutamine [compartment s] + homoserine [cytosol] + Na+ [cytosol]
   Genes: SLC7A6

565. HMR_5630
   glutamine [compartment s] + homoserine [cytosol] + Na+ [compartment s] -> glutamine [cytosol] + homoserine [compartment s] + Na+ [cytosol]
   Genes: SLC7A6 or SLC7A5

566. HMR_5814
   glutamine [cytosol] + isoleucine [compartment s] + Na+ [compartment s] -> glutamine [compartment s] + isoleucine [cytosol] + Na+ [cytosol]
   Genes: SLC7A6

567. HMR_5631
   glutamine [compartment s] + isoleucine [cytosol] + Na+ [compartment s] -> glutamine [cytosol] + isoleucine [compartment s] + Na+ [cytosol]
   Genes: SLC7A6 or SLC7A5

568. HMR_5909
   glutamine [cytosol] + lysine [compartment s] -> glutamine [compartment s] + lysine [cytosol]
   Genes: SLC7A9 or SLC7A6 or SLC3A1

569. HMR_5837
   glutamine [compartment s] + lysine [cytosol] + Na+ [compartment s] -> glutamine [cytosol] + lysine [compartment s] + Na+ [cytosol]
   Genes: SLC7A6

570. HMR_5941
   glutamine [cytosol] + ornithine [compartment s] -> glutamine [compartment s] + ornithine [cytosol]
   Genes: SLC7A9 or SLC7A6 or SLC3A1

571. HMR_5839
   glutamine [compartment s] + Na+ [compartment s] + ornithine [cytosol] -> glutamine [cytosol] + Na+ [cytosol] + ornithine [compartment s]
   Genes: SLC7A6

572. HMR_5957
   glutamine [cytosol] + histidine [compartment s] -> glutamine [compartment s] + histidine [cytosol]
   Genes: SLC7A9 or SLC7A6 or SLC3A1

573. HMR_5840
   glutamine [compartment s] + histidine [cytosol] + Na+ [compartment s] -> glutamine [cytosol] + histidine [compartment s] + Na+ [cytosol]
   Genes: SLC7A6

574. HMR_8733
   D-serine [cytosol] + glutamine [compartment s] <-> D-serine [compartment s] + glutamine [cytosol]
   Genes: SLC7A10 or SLC3A2

575. HMR_8734
   D-serine [cytosol] + glycine [compartment s] <-> D-serine [compartment s] + glycine [cytosol]
   Genes: SLC7A10 or SLC3A2

576. HMR 9191 (HMR_9191)
   D-serine [compartment s] -> D-serine [cytosol]
   Genes: SLC7A10 or SLC3A2

577. HMR_7737
   ATP [cytosol] + 3 glycine [cytosol] + H2O [cytosol] -> ADP [cytosol] + 3 glycine [compartment s] + Pi [cytosol]
   Genes: SLC32A1

578. HMR_6371
   glycine [compartment s] + H+ [compartment s] -> glycine [cytosol] + H+ [cytosol]
   Genes: SLC36A1 or SLC36A4 or SLC36A3 or SLC36A2

579. HMR_9606
   glycine [compartment s] + H+ [cytosol] + Na+ [compartment s] -> glycine [cytosol] + H+ [compartment s] + Na+ [cytosol]
   Genes: SLC38A5

580. HMR_9616
   chloride [compartment s] + glycine [compartment s] + Na+ [compartment s] -> chloride [cytosol] + glycine [cytosol] + Na+ [cytosol]
   Genes: SLC6A5 or SLC6A9

581. HMR_5958
   histidine [compartment s] + serine [cytosol] -> histidine [cytosol] + serine [compartment s]
   Genes: SLC7A9 or SLC7A6 or SLC3A1

582. HMR_5845
   histidine [cytosol] + Na+ [compartment s] + serine [compartment s] -> histidine [compartment s] + Na+ [cytosol] + serine [cytosol]
   Genes: SLC7A6

583. HMR_5959
   histidine [compartment s] + methionine [cytosol] -> histidine [cytosol] + methionine [compartment s]
   Genes: SLC7A9 or SLC7A6 or SLC3A1

584. HMR_5850
   histidine [cytosol] + methionine [compartment s] + Na+ [compartment s] -> histidine [compartment s] + methionine [cytosol] + Na+ [cytosol]
   Genes: SLC7A6

585. HMR_5960
   histidine [compartment s] + tryptophan [cytosol] -> histidine [cytosol] + tryptophan [compartment s]
   Genes: SLC7A9 or SLC7A6 or SLC3A1

586. HMR_5855
   histidine [cytosol] + Na+ [compartment s] + tryptophan [compartment s] -> histidine [compartment s] + Na+ [cytosol] + tryptophan [cytosol]
   Genes: SLC7A6

587. HMR_5961
   histidine [compartment s] + phenylalanine [cytosol] -> histidine [cytosol] + phenylalanine [compartment s]
   Genes: SLC7A9 or SLC7A6 or SLC3A1

588. HMR_5860
   histidine [cytosol] + Na+ [compartment s] + phenylalanine [compartment s] -> histidine [compartment s] + Na+ [cytosol] + phenylalanine [cytosol]
   Genes: SLC7A6

589. HMR_5962
   histidine [compartment s] + tyrosine [cytosol] -> histidine [cytosol] + tyrosine [compartment s]
   Genes: SLC7A9 or SLC7A6 or SLC3A1

590. HMR_5865
   histidine [cytosol] + Na+ [compartment s] + tyrosine [compartment s] -> histidine [compartment s] + Na+ [cytosol] + tyrosine [cytosol]
   Genes: SLC7A6

591. HMR_5964
   histidine [compartment s] + leucine [cytosol] -> histidine [cytosol] + leucine [compartment s]
   Genes: SLC7A9 or SLC7A6 or SLC3A1

592. HMR_5875
   histidine [cytosol] + leucine [compartment s] + Na+ [compartment s] -> histidine [compartment s] + leucine [cytosol] + Na+ [cytosol]
   Genes: SLC7A6

593. HMR_5965
   histidine [compartment s] + proline [cytosol] -> histidine [cytosol] + proline [compartment s]
   Genes: SLC7A9 or SLC7A6 or SLC3A1

594. HMR_5880
   histidine [cytosol] + Na+ [compartment s] + proline [compartment s] -> histidine [compartment s] + Na+ [cytosol] + proline [cytosol]
   Genes: SLC7A6

595. HMR_5967
   histidine [compartment s] + valine [cytosol] -> histidine [cytosol] + valine [compartment s]
   Genes: SLC7A9 or SLC7A6 or SLC3A1

596. HMR_5890
   histidine [cytosol] + Na+ [compartment s] + valine [compartment s] -> histidine [compartment s] + Na+ [cytosol] + valine [cytosol]
   Genes: SLC7A6

597. HMR_5968
   histidine [compartment s] + threonine [cytosol] -> histidine [cytosol] + threonine [compartment s]
   Genes: SLC7A9 or SLC7A6 or SLC3A1

598. HMR_5895
   histidine [cytosol] + Na+ [compartment s] + threonine [compartment s] -> histidine [compartment s] + Na+ [cytosol] + threonine [cytosol]
   Genes: SLC7A6

599. HMR_5969
   histidine [compartment s] + homoserine [cytosol] -> histidine [cytosol] + homoserine [compartment s]
   Genes: SLC7A9 or SLC7A6 or SLC3A1

600. HMR_5900
   histidine [cytosol] + homoserine [compartment s] + Na+ [compartment s] -> histidine [compartment s] + homoserine [cytosol] + Na+ [cytosol]
   Genes: SLC7A6

601. HMR_5970
   histidine [compartment s] + isoleucine [cytosol] -> histidine [cytosol] + isoleucine [compartment s]
   Genes: SLC7A9 or SLC7A6 or SLC3A1

602. HMR_5905
   histidine [cytosol] + isoleucine [compartment s] + Na+ [compartment s] -> histidine [compartment s] + isoleucine [cytosol] + Na+ [cytosol]
   Genes: SLC7A6